Sulfur metabolism in Campylobacter rectus
Subsystem of 203.100 (emmamglass/PATHGENN), a genome-scale metabolic model of Campylobacter rectus. It holds 8 reactions and 15 genes.
The model file names no subsystems; reactions are grouped by the subsystem or pathway that their identifiers have in BiGG, VMH, KEGG or MetaCyc, so a group may be only a fragment of its pathway.
Identifiers like crx:CRECT_0219 are KEGG genes, often of other species, which seem to stand in for this genome's matching genes.

1. 3'-Phospho-5'-Adenylyl Sulfate 3'-Phosphohydrolase, EC 3.1.3.7
   3-phosphoadenylylsulfate + H2O -> APS + Phosphate  (cytosol)
   Genes: crx:CRECT_0219 or fjo:Fjoh_2370

2. dimethyl sulfide:menaquinone oxidoreductase, EC 1.8.5.3
   Methyl sulfide + mql7 + H2O <-> DMSO + Menaquinol  (cytosol)
   Genes: ptt:VY86_19525 or phei:NCTC12003_02665 or cnt:JT31_05230 or esc:Entcl_2895 or baci:B1NLA3E_19170 or apa:APP7_1734

3. alkanesulfonate, reduced-FMN:oxygen oxidoreductase, EC 1.14.14.5
   Alkanesulfonate + O2 + FMNH2 <-> H2O + FMN + Sulfite + RCHO  (cytosol)
   Genes: pam:PANA_1376

4. Amp,Sulfite:Acceptor Oxidoreductase (Adenosine-5'-Phosphosulfate-Forming), EC 1.8.99.2
   FAD + AMP + H+ + Sulfite -> APS + FADH2  (cytosol)

5. Sulfite Reductase (Ferredoxin), EC 1.8.7.1
   6 H+ + Sulfite + 6 Reducedferredoxin -> 3 H2O + H2S + 6 Oxidizedferredoxin  (cytosol)

6. hydrogen-sulfide:flavocytochrome c oxidoreductase, EC 1.8.2.3
   H2S + 2 Cytochrome c3+ <-> S + H+ + 2 Cytochrome c2+  (cytosol)
   Genes: tin:Tint_2899 or shd:SUTH_01080 or mlq:ASQ50_12760 or sva:SVA_3594 or tvi:Thivi_4480 or hcb:HCBAA847_1727

7. sulfur:oxygen oxidoreductase (hydrogen-sulfide- and sulfite-forming), EC 1.13.11.55
   4 H2O + O2 + 4 S -> 4 H+ + 2 Sulfite + 2 H2S  (cytosol)

8. Amp,Sulfite:Glutathione-Disulfide Oxidoreductase (Adenosine-5'-Phosphosulfate-Forming), EC 1.8.4.9
   AMP + H+ + Sulfite + Oxidized glutathione -> 2 GSH + APS  (cytosol)

Genes: crx:CRECT_0219, fjo:Fjoh_2370, ptt:VY86_19525, phei:NCTC12003_02665, cnt:JT31_05230, esc:Entcl_2895, baci:B1NLA3E_19170, apa:APP7_1734, tin:Tint_2899, shd:SUTH_01080, mlq:ASQ50_12760, sva:SVA_3594, tvi:Thivi_4480, hcb:HCBAA847_1727, pam:PANA_1376